# Histidine metabolism - Pandoraea pnomenusa 3kgm
KEGG pathway ppk00340
Organism: Pandoraea pnomenusa 3kgm (Prokaryotes > Bacteria > Betaproteobacteria > Pandoraea)
Genes are placed on KEGG's reference pathway by orthology. The organism may not use every step.
Class: Metabolism > Amino acid metabolism

## Histidine biosynthesis, PRPP => histidine (module M00026, complete in this genome)
(1) 5-Phospho-alpha-D-ribose 1-diphosphate <=> 1-(5-Phospho-D-ribosyl)-ATP. 1-(5-Phospho-D-ribosyl)-ATP + Diphosphate <=> ATP + 5-Phospho-alpha-D-ribose 1-diphosphate (R01071, EC 2.4.2.17). Catalysed by ATP phosphoribosyltransferase: hisG (U875_00600); ATP phosphoribosyltransferase regulatory subunit: hisZ (U875_14435).
(2) 1-(5-Phospho-D-ribosyl)-ATP => Phosphoribosyl-AMP. 1-(5-Phospho-D-ribosyl)-ATP + H2O <=> Phosphoribosyl-AMP + Diphosphate (R04035, EC 3.6.1.31). Catalysed by phosphoribosyl-ATP pyrophosphohydrolase: U875_00655.
(3) Phosphoribosyl-AMP => 5-(5-Phospho-D-ribosylaminoformimino)-1-(5-phosphoribosyl)-imidazole-4-carboxamide. Phosphoribosyl-AMP + H2O <=> 5-(5-Phospho-D-ribosylaminoformimino)-1-(5-phosphoribosyl)-imidazole-4-carboxamide (R04037, EC 3.5.4.19). Catalysed by phosphoribosyl-AMP cyclohydrolase: U875_00650.
(4) 5-(5-Phospho-D-ribosylaminoformimino)-1-(5-phosphoribosyl)-imidazole-4-carboxamide <=> N-(5'-Phospho-D-1'-ribulosylformimino)-5-amino-1-(5''-phospho-D-ribosyl)-4-imidazolecarboxamide (R04640, EC 5.3.1.16). Catalysed by phosphoribosylformimino-5-aminoimidazole carboxamide ribotide isomerase: U875_00640.
(5) N-(5'-Phospho-D-1'-ribulosylformimino)-5-amino-1-(5''-phospho-D-ribosyl)-4-imidazolecarboxamide => D-erythro-1-(Imidazol-4-yl)glycerol 3-phosphate. N-(5'-Phospho-D-1'-ribulosylformimino)-5-amino-1-(5''-phospho-D-ribosyl)-4-imidazolecarboxamide + L-Glutamine <=> D-erythro-1-(Imidazol-4-yl)glycerol 3-phosphate + 1-(5'-Phosphoribosyl)-5-amino-4-imidazolecarboxamide + L-Glutamate (R04558, EC 4.3.2.10). Catalysed by imidazole glycerol-phosphate synthase subunit HisF: U875_00645; imidazole glycerol-phosphate synthase subunit HisH: hisH (U875_00630).
(6) D-erythro-1-(Imidazol-4-yl)glycerol 3-phosphate => 3-(Imidazol-4-yl)-2-oxopropyl phosphate. D-erythro-1-(Imidazol-4-yl)glycerol 3-phosphate <=> 3-(Imidazol-4-yl)-2-oxopropyl phosphate + H2O (R03457, EC 4.2.1.19). Catalysed by imidazoleglycerol-phosphate dehydratase: U875_00620.
(7) 3-(Imidazol-4-yl)-2-oxopropyl phosphate <=> L-Histidinol phosphate. L-Histidinol phosphate + 2-Oxoglutarate <=> 3-(Imidazol-4-yl)-2-oxopropyl phosphate + L-Glutamate (R03243, EC 2.6.1.9). Catalysed by histidinol-phosphate aminotransferase: U875_00615, U875_14800.
(8) L-Histidinol phosphate => L-Histidinol. L-Histidinol phosphate + H2O <=> L-Histidinol + Orthophosphate (R03013, EC 3.1.3.15). Catalysed by histidinol-phosphatase: U875_16645; histidinol-phosphatase: U875_04040.
(9) L-Histidinol => L-Histidinal. L-Histidinol + NAD+ <=> L-Histidinal + NADH + H+ (R03012, EC 1.1.1.23). Catalysed by histidinol dehydrogenase: U875_00605.
(10) L-Histidinal => L-Histidine. L-Histidinal + H2O + NAD+ <=> L-Histidine + NADH + H+ (R01163, EC 1.1.1.23). Catalysed by histidinol dehydrogenase: U875_00605.

## Histidine degradation, histidine => N-formiminoglutamate => glutamate (module M00045, complete in this genome)
(1) L-Histidine => Urocanate. L-Histidine <=> Urocanate + Ammonia (R01168, EC 4.3.1.3). Catalysed by histidine ammonia-lyase: U875_11280.
(2) Urocanate => 4-Imidazolone-5-propanoate. 4-Imidazolone-5-propanoate <=> Urocanate + H2O (R02914, EC 4.2.1.49). Catalysed by urocanate hydratase: U875_11285.
(3) 4-Imidazolone-5-propanoate => N-Formimino-L-glutamate. 4-Imidazolone-5-propanoate + H2O <=> N-Formimino-L-glutamate (R02288, EC 3.5.2.7). Catalysed by imidazolonepropionase: U875_11270.
(4) N-Formimino-L-glutamate => N-Formyl-L-glutamate. Reaction R02286. No gene is listed for this step.
(5) N-Formyl-L-glutamate => L-Glutamate. Reaction R00525. No gene is listed for this step.
Alternative to steps 4-5: N-Formimino-L-glutamate => L-Glutamate. N-Formimino-L-glutamate + H2O <=> L-Glutamate + Formamide (R02285, EC 3.5.3.8). Catalysed by formiminoglutamase: U875_06245.

## Further reactions
L-Glutamate + L-Cysteine => gamma-L-Glutamyl-L-cysteine. ATP + L-Glutamate + L-Cysteine <=> ADP + Orthophosphate + gamma-L-Glutamyl-L-cysteine (R00894, EC 6.3.2.2). Catalysed by glutamate---cysteine ligase: U875_09780, U875_21270.
L-Histidine => Hercynine. L-Histidine + 3 S-Adenosyl-L-methionine + H+ <=> Hercynine + 3 S-Adenosyl-L-homocysteine (R01169, EC 2.1.1.44). Catalysed by L-histidine Nalpha-methyltransferase: U875_03725.
Imidazole-4-acetaldehyde => Imidazole-4-acetate. Imidazole-4-acetaldehyde + NAD+ + H2O <=> Imidazole-4-acetate + NADH + H+ (R04065, EC 1.2.1.3). Catalysed by aldehyde dehydrogenase (NAD+): U875_06845, U875_12615, U875_17435.

## Compounds on the reference map, across all species
L-Glutamate; 2-Oxoglutarate; L-Aspartate; 5-Phospho-alpha-D-ribose 1-diphosphate; L-Histidine; Carnosine; Histamine; N-Formimino-L-glutamate; Urocanate; L-Histidinol; N-Formyl-L-aspartate; N-Formyl-L-glutamate; L-Histidinol phosphate; N(pi)-Methyl-L-histidine; beta-Alanyl-N(pi)-methyl-L-histidine; 3-(Imidazol-4-yl)-2-oxopropyl phosphate; L-Histidinal; 1-(5-Phospho-D-ribosyl)-ATP; Phosphoribosyl-AMP; Imidazole-4-acetate; Imidazol-5-yl-pyruvate; N-Formimino-L-aspartate; 4-Imidazolone-5-propanoate; 1-(5-Phosphoribosyl)imidazole-4-acetate; D-erythro-1-(Imidazol-4-yl)glycerol 3-phosphate; 1-(5'-Phosphoribosyl)-5-amino-4-imidazolecarboxamide; 5-(5-Phospho-D-ribosylaminoformimino)-1-(5-phosphoribosyl)-imidazole-4-carboxamide; N-(5'-Phospho-D-1'-ribulosylformimino)-5-amino-1-(5''-phospho-D-ribosyl)-4-imidazolecarboxamide; N-Methylhistamine; Imidazole-4-acetaldehyde; (1-Ribosylimidazole)-4-acetate; 4-Imidazolone-5-acetate; 4-(beta-Acetylaminoethyl)imidazole; Hydantoin-5-propionate; Imidazole lactate; Ergothioneine; Thiourocanic acid; 4-Oxoglutaramate; Hercynine; Methylimidazole acetaldehyde; Methylimidazoleacetic acid; N-Carbamyl-L-glutamate; Isoglutamine; Formylisoglutamine; Dihydrourocanate; S-(Hercyn-2-yl)-L-cysteine S-oxide; gamma-L-Glutamyl-S-(hercyn-2-yl)-L-cysteine S-oxide

## Modules complete in this genome
Histidine biosynthesis, PRPP => histidine (M00026)
Histidine degradation, histidine => N-formiminoglutamate => glutamate (M00045)

## Related pathways
Pentose phosphate pathway; Purine metabolism; Alanine, aspartate and glutamate metabolism
